Pathway: Protein export - Streptomyces sp. HP-A2021
KEGG pathway sthp03060
Organism: Streptomyces sp. HP-A2021 (Prokaryotes > Bacteria > Actinomycetota > Streptomyces)
The steps and any description are KEGG's general ones. This genome's genes are matched to them by orthology.
Only part of this genome's gene assignments is listed here.
Class: Genetic Information Processing > Folding, sorting and degradation

[Genes]
* ffs (MQE23_23465): signal recognition particle 4.5S RNA [K01983]
* secE (MQE23_18210): preprotein translocase subunit SecE [K03073]
* secF (MQE23_36085): preprotein translocase subunit SecF [K03074]
* secG (MQE23_33540): preprotein translocase subunit SecG [K03075]
* secY (MQE23_17895): preprotein translocase subunit SecY [K03076]
* lspA (MQE23_32690): signal peptidase II [K03101; EC 3.4.23.36]
* ftsY (MQE23_13270): fused signal recognition particle receptor [K03110]
* tatA (MQE23_35390): sec-independent protein translocase protein TatA [K03116]
* tatC (MQE23_35395): sec-independent protein translocase protein TatC [K03118]
* yajC (MQE23_36075): preprotein translocase subunit YajC [K03210]
* yidC (MQE23_22480): YidC/Oxa1 family membrane protein insertase [K03217]
